A KEGG organism pathway
Organism: Salmonella enterica subsp. enterica serovar Enteritidis EC20090332 (Prokaryotes > Bacteria > Enterobacteria > Salmonella)
Derived from the reference map by orthology, which does not show that the pathway is active here.

[Genes]
AU39_01270: 16S ribosomal RNA [K01977]
AU39_13105: 16S ribosomal RNA [K01977]
AU39_16665: 16S ribosomal RNA [K01977]
AU39_19105: 16S ribosomal RNA [K01977]
AU39_19565: 16S ribosomal RNA [K01977]
AU39_20325: 16S ribosomal RNA [K01977]
AU39_20540: 16S ribosomal RNA [K01977]
AU39_01285: 23S ribosomal RNA [K01980]
AU39_13095: 23S ribosomal RNA [K01980]
AU39_16655: 23S ribosomal RNA [K01980]
AU39_19115: 23S ribosomal RNA [K01980]
AU39_19580: 23S ribosomal RNA [K01980]
AU39_20340: 23S ribosomal RNA [K01980]
AU39_20550: 23S ribosomal RNA [K01980]
rrf (AU39_01290): 5S ribosomal RNA [K01985]
rrf (AU39_13090): 5S ribosomal RNA [K01985]
rrf (AU39_16640): 5S ribosomal RNA [K01985]
rrf (AU39_16650): 5S ribosomal RNA [K01985]
rrf (AU39_19120): 5S ribosomal RNA [K01985]
rrf (AU39_19585): 5S ribosomal RNA [K01985]
rrf (AU39_20345): 5S ribosomal RNA [K01985]
rrf (AU39_20555): 5S ribosomal RNA [K01985]
AU39_20405: 50S ribosomal protein L1 [K02863]
rplJ (AU39_20410): 50S ribosomal protein L10 [K02864]
AU39_20400: 50S ribosomal protein L11 [K02867]
AU39_16395: 50S ribosomal protein L13 [K02871]
AU39_16820: 50S ribosomal protein L14 [K02874]
AU39_16775: 50S ribosomal protein L15 [K02876]
AU39_16835: 50S ribosomal protein L16 [K02878]
rplQ (AU39_16745): 50S ribosomal protein L17 [K02879]
AU39_16790: 50S ribosomal protein L18 [K02881]
AU39_13165: 50S ribosomal protein L19 [K02884]
AU39_16855: 50S ribosomal protein L2 [K02886]
rplT (AU39_08855): 50S ribosomal protein L20 [K02887]
rplU (AU39_16180): 50S ribosomal protein L21 [K02888]
rplV (AU39_16845): 50S ribosomal protein L22 [K02890]
rplW (AU39_16860): 50S ribosomal protein L23 [K02892]
rplX (AU39_16815): 50S ribosomal protein L24 [K02895]
AU39_11215: 50S ribosomal protein L25 [K02897]
rpmA (AU39_16175): 50S ribosomal protein L27 [K02899]
rpmB (AU39_18325): 50S ribosomal protein L28 [K02902]
AU39_16830: 50S ribosomal protein L29 [K02904]
AU39_16870: 50S ribosomal protein L3 [K02906]
rpmD (AU39_16780): 50S ribosomal protein L30 [K02907]
AU39_02295: 50S ribosomal protein L31 [K02909]
rpmE (AU39_20120): 50S ribosomal protein L31 [K02909]
rpmF (AU39_09625): 50S ribosomal protein L32 [K02911]
rpmG (AU39_18320): 50S ribosomal protein L33 [K02913]
rpmH (AU39_23950): 50S ribosomal protein L34 [K02914]
AU39_08860: 50S ribosomal protein L35 [K02916]
rpmJ (AU39_02300): 50S ribosomal protein L36 [K02919]
AU39_23910: 50S ribosomal protein L36 [K02919]
rplD (AU39_16865): 50S ribosomal protein L4 [K02926]
AU39_16810: 50S ribosomal protein L5 [K02931]
AU39_16795: 50S ribosomal protein L6 [K02933]
rplL (AU39_20415): 50S ribosomal protein L7/L12 [K02935]
rplI (AU39_21525): 50S ribosomal protein L9 [K02939]
rpsA (AU39_04580): 30S ribosomal protein S1 [K02945]
rpsJ (AU39_16875): 30S ribosomal protein S10 [K02946]
AU39_16760: 30S ribosomal protein S11 [K02948]
AU39_16910: 30S ribosomal protein S12 [K02950]
AU39_16765: 30S ribosomal protein S13 [K02952]
rpsN (AU39_16805): 30S ribosomal protein S14 [K02954]
AU39_16070: 30S ribosomal protein S15 [K02956]
AU39_13180: 30S ribosomal protein S16 [K02959]
AU39_16825: 30S ribosomal protein S17 [K02961]
rpsR (AU39_21520): 30S ribosomal protein S18 [K02963]
AU39_16850: 30S ribosomal protein S19 [K02965]
rpsB (AU39_01105): 30S ribosomal protein S2 [K02967]
rpsT (AU39_00215): 30S ribosomal protein S20 [K02968]
rpsU (AU39_15535): 30S ribosomal protein S21 [K02970]
AU39_16840: 30S ribosomal protein S3 [K02982]
AU39_16755: 30S ribosomal protein S4 [K02986]
AU39_16785: 30S ribosomal protein S5 [K02988]
rpsF (AU39_21510): 30S ribosomal protein S6 [K02990]
AU39_16905: 30S ribosomal protein S7 [K02992]
AU39_16800: 30S ribosomal protein S8 [K02994]
AU39_16390: 30S ribosomal protein S9 [K02996]

Name of this pathway: Ribosome - Salmonella enterica subsp. enterica serovar Enteritidis EC20090332
KEGG pathway senv03010
Class: Genetic Information Processing > Translation
